One subsystem of Lactobacillus plantarum strain K36 (Tjmoutinho/Lactobacillus), a genome-scale metabolic model of Lactiplantibacillus plantarum: 8 reactions and 13 genes.
The model file names no subsystems; reactions are grouped by the subsystem or pathway that their identifiers have in BiGG, VMH, KEGG or MetaCyc, so a group may be only a fragment of its pathway.

1. (S)-2-Methyl-3-oxopropanoyl-CoA:pyruvate carboxyltransferase, EC 2.1.3.1
   Pyruvate + D-methylmalonyl-CoA ⇌ Oxaloacetate + Propionyl-CoA  (cytosol)
   Genes: 1590_._350_._peg_._2389

2. Malonyl-CoA:pyruvate carboxytransferase, EC 2.1.3.1
   Pyruvate + Malonyl-CoA ⇌ Acetyl-CoA + Oxaloacetate  (cytosol)
   Genes: 1590_._350_._peg_._2389

3. propanoyl-CoA:formate C-propanoyltransferase, EC 2.3.1.-, 2.3.1.54
   CoA + 2-Oxobutyrate ⇌ Formate + Propionyl-CoA  (cytosol)
   Genes: 1590_._350_._peg_._601

4. propanoyl-CoA:phosphate propanoyltransferase, EC 2.3.1.-, 2.3.1.222, 2.3.1.8
   Phosphate + Propionyl-CoA ⇌ CoA + Propionyl phosphate  (cytosol)
   Genes: 1590_._350_._peg_._794

5. ATP:propanoate phosphotransferase, EC 2.7.2.1, 2.7.2.15
   ATP + Propionate ⇌ ADP + Propionyl phosphate  (cytosol)
   Genes: 1590_._350_._peg_._2061 or 1590_._350_._peg_._258 or 1590_._350_._peg_._338

6. 3-oxopropanoate:NADP+ oxidoreductase (CoA-malonylating), EC 1.2.1.-, 1.2.1.18, 1.2.1.75
   NADP + CoA + 3-Oxopropanoate ⇌ NADPH + H+ + Malonyl-CoA  (cytosol)
   Genes: 1590_._350_._peg_._2292

7. Propane-1,3-diol:NAD+ 1-oxidoreductase, EC 1.1.1.1, 1.1.1.202
   NADH + H+ + Propanal ⇌ NAD + Optal  (cytosol)
   Genes: 1590_._350_._peg_._1825

8. 2-Hydroxybutyrate:NAD+ oxidoreductase, EC 1.1.1.27
   NAD + 2-Hydroxybutyrate ⇌ NADH + H+ + 2-Oxobutyrate  (cytosol)
   Genes: 1590_._350_._peg_._1044 or 1590_._350_._peg_._2158 or 1590_._350_._peg_._3058 or 1590_._350_._peg_._382 or 1590_._350_._peg_._527

Genes: 1590_._350_._peg_._2389, 1590_._350_._peg_._601, 1590_._350_._peg_._2292, 1590_._350_._peg_._794, 1590_._350_._peg_._2061, 1590_._350_._peg_._258, 1590_._350_._peg_._338, 1590_._350_._peg_._1825, 1590_._350_._peg_._1044, 1590_._350_._peg_._2158, 1590_._350_._peg_._3058, 1590_._350_._peg_._382, 1590_._350_._peg_._527

Subsystem: Propanoate metabolism